Glycine, serine and threonine metabolism in Limosilactobacillus reuteri
Subsystem of Lactobacillus reuteri strain 609d (Tjmoutinho/Lactobacillus), a genome-scale metabolic model of Limosilactobacillus reuteri. It holds 10 reactions and 14 genes.
The model file names no subsystems; reactions are grouped by the subsystem or pathway that their identifiers have in BiGG, VMH, KEGG or MetaCyc, so a group may be only a fragment of its pathway.

1. ATP:L-aspartate 4-phosphotransferase (rxn00337_c), EC 2.7.2.4
   ATP + L-Aspartate ⇌ ADP + 4-Phospho-L-aspartate  (cytosol)
   Genes: 1598_._319_._peg_._2024

2. L-Aspartate-4-semialdehyde:NADP+ oxidoreductase (phosphorylating) (rxn01643_c), EC 1.2.1.11
   NADPH + H+ + 4-Phospho-L-aspartate → NADP + Phosphate + L-Aspartate4-semialdehyde  (cytosol)
   Genes: 1598_._319_._peg_._2031 or 1598_._319_._peg_._2031

3. ATP:(R)-glycerate 3-phosphotransferase (rxn01102_c), EC 2.7.1.31
   ATP + Glycerate ⇌ ADP + H+ + 3-Phosphoglycerate  (cytosol)
   Genes: 1598_._319_._peg_._2032

4. rxn12191 (rxn12191_c), EC 1.1.1.-, 1.1.1.1
   NADP + Choline ⇌ NADPH + H+ + Betaine aldehyde  (cytosol)
   Genes: 1598_._319_._peg_._1093 or 1598_._319_._peg_._1349 or 1598_._319_._peg_._1963 or 1598_._319_._peg_._51

5. choline dehydrogenase (rxn10770_c), EC 1.1.1.1
   NAD + Choline ⇌ NADH + H+ + Betaine aldehyde  (cytosol)
   Genes: 1598_._319_._peg_._1093 or 1598_._319_._peg_._1349 or 1598_._319_._peg_._1963 or 1598_._319_._peg_._51

6. L-cystathionine cysteine-lyase (deaminating; 2-oxobutanoate-forming) (rxn00742_c), EC 4.4.1.1
   H2O + Cystathionine → NH3 + L-Cysteine + 2-Oxobutyrate  (cytosol)
   Genes: 1598_._319_._peg_._1380

7. L-serine hydro-lyase (adding hydrogen sulfide, L-cysteine-forming) (rxn05909_c), EC 4.2.1.22
   L-Serine + H+ + H2S ⇌ H2O + L-Cysteine  (cytosol)
   Genes: 1598_._319_._peg_._27

8. L-serine ammonia-lyase (rxn00165_c), EC 4.2.1.13, 4.3.1.17, 4.3.1.19
   L-Serine → NH3 + Pyruvate  (cytosol)
   Genes: 1598_._319_._peg_._373 and 1598_._319_._peg_._374

9. 5,10-Methylenetetrahydrofolate:glycine hydroxymethyltransferase (rxn00692_c), EC 2.1.2.1
   H2O + Glycine + 5-10-Methylenetetrahydrofolate ⇌ L-Serine + Tetrahydrofolate  (cytosol)
   Genes: 1598_._319_._peg_._1203

10. S-aminomethyldihydrolipoylprotein:(6S)-tetrahydrofolate aminomethyltransferase (ammonia-forming) (rxn06600_c), EC 2.1.2.10
   Tetrahydrofolate + S-Aminomethyldihydrolipoylprotein → NH3 + 5-10-Methylenetetrahydrofolate + Dihydrolipolprotein  (cytosol)
   Genes: 1598_._319_._peg_._1619 or 1598_._319_._peg_._224

Genes: 1598_._319_._peg_._373, 1598_._319_._peg_._374, 1598_._319_._peg_._2024, 1598_._319_._peg_._2032, 1598_._319_._peg_._1203, 1598_._319_._peg_._2031, 1598_._319_._peg_._1093, 1598_._319_._peg_._1349, 1598_._319_._peg_._1963, 1598_._319_._peg_._51, 1598_._319_._peg_._27, 1598_._319_._peg_._1619, 1598_._319_._peg_._224, 1598_._319_._peg_._1380